One subsystem of Path2Models BMID000000141053, a genome-scale metabolic model of Buchnera aphidicola subsp. Acyrthosiphon pisum (strain TLW03): 3 reactions and 3 genes.
The model assigns no subsystems; reactions are grouped by the KEGG pathway of their KEGG reaction, so a group may be only a fragment of its pathway. Arrows are two-way because the pipeline did not curate directions.

reaction | equation | compartment | EC | gene rule | PMID
L-Isoleucine:2-oxoglutarate aminotransferase | 2-oxoglutarate + L-isoleucine zwitterion <-> (S)-3-methyl-2-oxovalerate + L-glutamate | intracellular | 2.6.1.42, 2.6.1.67 | MetaCyc_MONOMER_6016 | -
L-Leucine:2-oxoglutarate aminotransferase | 4-methyl-2-oxopentanoate + L-glutamate <-> L-leucine zwitterion + 2-oxoglutarate | intracellular | 2.6.1.42, 2.6.1.6, 2.6.1.67 | MetaCyc_MONOMER_6040 | -
L-Valine:2-oxoglutarate aminotransferase | 3-methyl-2-oxobutanoate + L-glutamate <-> L-valine zwitterion + 2-oxoglutarate | intracellular | 2.6.1.42, 2.6.1.6 | MetaCyc_MONOMER_6028 | -

Genes: MetaCyc_MONOMER_6016, MetaCyc_MONOMER_6040, MetaCyc_MONOMER_6028

Subsystem: Glucosinolate biosynthesis